1138383.25 (emmamglass/ProbioticsAndWomensHealth): Exchange and demand reactions
Organism: Mycobacterium paraintracellulare
47 reactions.

Boundary reactions, extracellular, both ways: L-Cysteine; L-Leucine; L-Methionine; Mg; Folate; Riboflavin; Cl-; Pyridoxol; L-Phenylalanine; Fe2+; Thiamin; Na+; Phosphate; Isocitrate; Citrulline; Co2+; BIOT; Adenosine; Oxaloacetate; Choline; L-Tryptophan; Nicotinamide; K+; L-Tyrosine; Citrate; Mn2+; L-Histidine; Cytosine; Ca2+; H+; H2O; L-Alanine; L-Arginine; L-Asparagine; L-Aspartate; L-Glutamine; L-Glutamate; Glycine; L-Isoleucine; L-Lysine; L-Proline; L-Serine; L-Threonine; L-Valine; D-Glucose; Ubiquinone-8.

Boundary reactions, cytosol, leaves the system: Biomass.